EMBL GEMs Lactobacillus delbrueckii subsp bulgaricus ATCC 11842 JCM 1002: Citric Acid Cycle
Organism: Lactobacillus delbrueckii subsp bulgaricus ATCC 11842 JCM 1002
3 reactions and 2 genes.
The model file names no subsystems; reactions are grouped by the subsystem or pathway that their identifiers have in BiGG, VMH, KEGG or MetaCyc, so a group may be only a fragment of its pathway.

1. Fumarase (FUM), EC 4.2.1.2
   Fumarate + H2O ⇌ L-Malate  (cytosol)
   Genes: WP_003620441.1

2. Malate dehydrogenase (MDH), EC 1.1.1.37
   L-Malate + NAD+ ⇌ H+ + NADH + Oxaloacetate  (cytosol)
   Genes: WP_011543820.1

3. Succinyl-CoA synthetase (ADP-forming) (SUCOAS), EC 6.2.1.5
   ATP + CoA + Succinate ⇌ ADP + Phosphate + Succinyl-CoA  (cytosol)